One subsystem of filtered-Reactions.tbl (DriesClose/Validation-PaRMMoSaHN), a genome-scale metabolic model of an organism or community that the file does not name: 3 reactions and 1 gene.

1. L-Glutamate:ammonia ligase (ADP-forming), EC 6.3.1.2
   ATP + L-Glutamate + NH3 → Phosphate + H+ + ADP + L-Glutamine  (cytosol)
   Genes: MAHDIM_12495
   KEGG R00253; MetaNetX MNXR100024

2. glutamine synthetase, putative, EC 6.3.1.2
   ATP + NH3 + Undecaprenyl-diphospho-N-acetylmuramoyl-(N-acetylglucosamine)-L-alanyl-D-glutamyl-L-lysyl-D-alanyl-D-alanine → Phosphate + H+ + ADP + Undecaprenyl-diphospho-N-acetylmuramoyl-(N-acetylglucosamine)-L-alanyl-D-glutaminyl-L-lysyl-D-alanyl-D-alanine  (cytosol)
   Genes: MAHDIM_12495

3. glutamine synthetase, putative, EC 6.3.1.2
   ATP + NH3 + Undecaprenyl-diphospho-N-acetylmuramoyl--N-acetylglucosamine-L-ala-D-glu-meso-2-6-diaminopimeloyl-D-ala-D-ala → Phosphate + H+ + ADP + Undecaprenyl-diphospho-N-acetylmuramoyl-(N-acetylglucosamine)-L-alanyl-D-glutaminyl-meso-2,6-diaminopimeloyl-D-alanyl-D-alanine  (cytosol)
   Genes: MAHDIM_12495

Subsystem: L-aspartate degradation II (aerobic)